Transport, solvent extrusion in an organism or community that the file does not name
Subsystem of carveme_model (zimmmermann-kogadeeva-group/GEMsembler), a genome-scale metabolic model of an organism or community that the file does not name. It holds 3 reactions and 4 genes.
The model file names no subsystems; reactions are grouped by the subsystem or pathway that their identifiers have in BiGG, VMH, KEGG or MetaCyc, so a group may be only a fragment of its pathway.

1. Formaldehyde extrusion  pp
   Formaldehyde [cytosol] + H+ [periplasm] → Formaldehyde [periplasm] + H+ [cytosol]
   Genes: WP_003642330.1 or WP_011101811.1

2. Phenylethanol extrusiont via ABC system
   ATP [cytosol] + H2O [cytosol] + Phenylethyl alcohol [cytosol] → ADP [cytosol] + H+ [cytosol] + Phenylethyl alcohol [extracellular space] + Phosphate [cytosol]
   Genes: WP_011101360.1

3. Toluene  transport out via proton antiport  cytosolperiplasm
   H+ [periplasm] + Toluene [cytosol] → H+ [cytosol] + Toluene [periplasm]
   Genes: WP_011101013.1

Genes: WP_003642330.1, WP_011101811.1, WP_011101360.1, WP_011101013.1